A KEGG organism pathway
Organism: Rickettsia rickettsii Sheila Smith (Prokaryotes > Bacteria > Alphaproteobacteria > Rickettsia)
Derived from the reference map by orthology, which does not show that the pathway is active here.

[Genes]
* A1G_02290: DNA mismatch repair protein [K03555]
* mutL (A1G_07470): DNA mismatch repair protein [K03572]
* A1G_03510: DNA helicase II [K03657; EC 5.6.2.4]
* xseA (A1G_05650): exodeoxyribonuclease VII large subunit [K03601; EC 3.1.11.6]
* A1G_02690: exodeoxyribonuclease VII small subunit [K03602; EC 3.1.11.6]
* A1G_03945: single-stranded-DNA-specific exonuclease RecJ [K07462; EC 3.1.-.-]
* A1G_07120: single-strand DNA-binding protein [K03111]
* dnaE (A1G_06640): DNA polymerase III subunit alpha [K02337; EC 2.7.7.7]
* A1G_03290: DNA polymerase III subunit beta [K02338; EC 2.7.7.7]
* A1G_07305: DNA polymerase III subunits gamma and tau [K02343; EC 2.7.7.7]
* holA (A1G_01360): DNA polymerase III subunit delta [K02340; EC 2.7.7.7]
* A1G_01210: DNA polymerase III subunit delta' [K02341; EC 2.7.7.7]
* A1G_06165: DNA polymerase III subunit epsilon [K02342; EC 2.7.7.7]
* A1G_07390: DNA polymerase III subunit chi [K02339; EC 2.7.7.7]
* ligA (A1G_06085): NAD-dependent DNA ligase LigA [K01972; EC 6.5.1.2]

Name of this pathway: Mismatch repair - Rickettsia rickettsii Sheila Smith
KEGG pathway rri03430
Class: Genetic Information Processing > Replication and repair
